De Novo Triacylglycerol Biosynthesis TG(20:3(5Z,8Z,11Z)/20:5(5Z,8Z,11Z,14Z,17Z)/18:4(6Z,9Z,12Z,15Z)) (SMP0023364, PW024239)

Organism: Homo sapiens
Category: Metabolic

Reactions:
1. NADH + Dihydroxyacetone phosphate + Hydrogen Ion => NAD + Glycerol 3-phosphate; enzyme: Glycerol-3-phosphate dehydrogenase [NAD(+)], cytoplasmic (GPD1)
2. Meadoyl-CoA + Glycerol 3-phosphate => Coenzyme A + LPA(20:3(5Z,8Z,11Z)/0:0); enzyme: Glycerol-3-phosphate acyltransferase 1, mitochondrial (GPAM)
3. Eicosapentaenoyl-CoA + LPA(20:3(5Z,8Z,11Z)/0:0) => Coenzyme A + PA(20:3(5Z,8Z,11Z)/20:5(5Z,8Z,11Z,14Z,17Z)); enzyme: 1-acyl-sn-glycerol-3-phosphate acyltransferase alpha (AGPAT1)
4. Water + PA(20:3(5Z,8Z,11Z)/20:5(5Z,8Z,11Z,14Z,17Z)) => DG(20:3(5Z,8Z,11Z)/20:5(5Z,8Z,11Z,14Z,17Z)/0:0) + Phosphate; enzyme: Phosphatidate phosphatase LPIN1 (LPIN1)
5. DG(20:3(5Z,8Z,11Z)/20:5(5Z,8Z,11Z,14Z,17Z)/0:0) + Stearidonoyl-CoA => TG(20:3(5Z,8Z,11Z)/20:5(5Z,8Z,11Z,14Z,17Z)/18:4(6Z,9Z,12Z,15Z)) + Coenzyme A; enzyme: Diacylglycerol O-acyltransferase 1 (DGAT1)

Linked pathways:
Glycolysis via Dihydroxyacetone phosphate

Proteins:
Glycerol-3-phosphate acyltransferase 1, mitochondrial (GPAM, Q9HCL2); Glycerol-3-phosphate dehydrogenase [NAD(+)], cytoplasmic (GPD1, P21695); 1-acyl-sn-glycerol-3-phosphate acyltransferase alpha (AGPAT1, Q99943); Diacylglycerol O-acyltransferase 1 (DGAT1, O75907); Phosphatidate phosphatase LPIN1 (LPIN1, Q14693)

Metabolites:
Coenzyme A; DG(20:3(5Z,8Z,11Z)/20:5(5Z,8Z,11Z,14Z,17Z)/0:0); Dihydroxyacetone phosphate; Eicosapentaenoyl-CoA; Glycerol 3-phosphate; Hydrogen Ion; LPA(20:3(5Z,8Z,11Z)/0:0); Meadoyl-CoA; NAD; NADH; PA(20:3(5Z,8Z,11Z)/20:5(5Z,8Z,11Z,14Z,17Z)); Phosphate; Stearidonoyl-CoA; TG(20:3(5Z,8Z,11Z)/20:5(5Z,8Z,11Z,14Z,17Z)/18:4(6Z,9Z,12Z,15Z)); Water

Description:
A triglyceride (TG, triacylglycerol, TAG, or triacylglyceride) is an ester derived from glycerol and three fatty acids. Triglycerides are the main constituents of body fat in humans and other animals, as well as vegetable fat. They are also present in the blood to enable the bidirectional transference of adipose fat and blood glucose from the liver, and are a major component of human skin oils. (Wikipedia) De novo biosynthesis of triglycerides is also known as the phosphatidic acid pathway, and it is mainly associated with the liver and adipose tissue. All membrane-localized enzymes are coloured dark green in the image. First, dihydroxyacetone phosphate (or glycerone phosphate) from glycolysis is used by the cytosolic enzyme glycerol-3-phosphate dehydrogenase [NAD(+)] to synthesize sn-glycerol 3-phosphate. Second, the mitochondrial outer membrane enzyme glycerol-3-phosphate acyltransferase esterifies an acyl-group to the sn-1 position of sn-glycerol 3-phosphate to form 1-acyl-sn-glycerol 3-phosphate (lysophosphatidic acid or LPA). The next three steps are localized to the endoplasmic reticulum membrane. The enzyme 1-acyl-sn-glycerol-3-phosphate acyltransferase converts LPA into phosphatidic acid (1,2-diacyl-sn-glycerol 3-phosphate) by esterifying an acyl-group to the sn-2 position of the glycerol backbone. Next, magnesium-dependent phosphatidate phosphatase catalyzes the conversion of phosphatidic acid into diacylglycerol. Last, the enzyme diacylglycerol O-acyltransferase synthesizes triacylglycerol from diacylglycerol and a fatty acyl-CoA.

References:
PMID 18238778, PMID 21873652, PMID 16214399, PMID 8944226, PMID 24549054, PMID 7772607, PMID 14702039, PMID 17974005